One subsystem of AGORA2 Escherichia coli 2872800, a genome-scale metabolic model of Escherichia coli 2872800, version 2.01: 9 reactions and 8 genes.

1. (S)-3-Hydroxybutanoyl-coa[c] 3-epimerase, EC 5.1.2.3
   (S)-3-hydroxybutanoyl-CoA(4-) <=> (R)-3-hydroxybutanoyl-CoA(4-)  (cytosol)
   Genes: (EC2872800_RS02845 or EC2872800_RS10910) or (EC2872800_RS02845 or EC2872800_RS10910)

2. Acetyl-CoA:acetoacetyl-CoA transferase, reversible, EC 2.8.3.8
   Acetoacetyl-CoA + Acetate <=> Acetoacetate + Acetyl-CoA  (cytosol)
   Genes: EC2872800_RS14560 and EC2872800_RS14560

3. (R)-3-Hydroxybutanoate:NAD+ oxidoreductase, EC 1.1.1.30
   (R)-3-hydroxybutyrate + Nicotinamide adenine dinucleotide <=> Acetoacetate + proton + Nicotinamide adenine dinucleotide - reduced  (cytosol)
   Genes: EC2872800_RS08760

4. Acetyl-CoA:butyrate-CoA transferase, reversible, EC 2.8.3.8
   Acetate + Butanoyl-CoA <=> Acetyl-CoA + Butyrate  (cytosol)
   Genes: EC2872800_RS14560 and EC2872800_RS14560

5. glutaryl-CoA dehydrogenase, EC 1.3.8.6
   Flavin adenine dinucleotide oxidized + glutaryl-CoA(5-) + proton => crotonoyl-CoA(4-) + Carbon dioxide + Flavin adenine dinucleotide reduced  (cytosol)

6. acyl-CoA dehydrogenase (butanoyl-CoA), EC 1.3.8.1
   crotonoyl-CoA(4-) + proton + Nicotinamide adenine dinucleotide - reduced <=> Butanoyl-CoA + Nicotinamide adenine dinucleotide  (cytosol)
   Genes: EC2872800_RS21410

7. malate decarboxylating oxidoreductase (decarboxylating), EC 1.1.1.83
   D-Malate + Nicotinamide adenine dinucleotide => Carbon dioxide + Nicotinamide adenine dinucleotide - reduced + Pyruvate  (cytosol)
   Genes: EC2872800_RS13290 and EC2872800_RS13290

8. succinate-semialdehyde dehydrogenase (NAD), reversible, EC 1.2.1.16, 1.2.1.24
   Water + Nicotinamide adenine dinucleotide + Succinic semialdehyde <=> 2 proton + Nicotinamide adenine dinucleotide - reduced + Succinate  (cytosol)
   Genes: EC2872800_RS15315

9. succinate-semialdehyde dehydrogenase (NADP), reversible, EC 1.2.1.16
   Water + Nicotinamide adenine dinucleotide phosphate + Succinic semialdehyde <=> 2 proton + Nicotinamide adenine dinucleotide phosphate - reduced + Succinate  (cytosol)
   Genes: EC2872800_RS09140

Subsystem: Butanoate metabolism